lane122s000607_bin.2.p (franciscozorrilla/soil_auxo): Membrane bioenergetics
Organism: an organism or community that the file does not name
3 reactions and 3 genes.
The model file names no subsystems; reactions are grouped by the subsystem or pathway that their identifiers have in BiGG, VMH, KEGG or MetaCyc, so a group may be only a fragment of its pathway.

reaction | equation | compartment | EC | gene rule | PMID
FMNRy: FMN reductase  NADPH dependent | FMN C17H19N4O9P + H+ + NADPH → Flavin mononucleotide reduced C17H21N4O9P + NADP+ | cytosol | - | - | -
CYTB_B3: Menauinol oxidase  72 protons | 4 H+ [cytosol] + Menaquinol 7 [cytosol] + 0.5 O2 [cytosol] → H2O [cytosol] + 4 H+ [extracellular space] + Menaquinone 7 [cytosol] | several | - | NODE_392_length_1879_cov_1_498890_2 | -
NADH4: NADH dehydrogenase  Menaquinone 7  no proton | H+ + Menaquinone 7 + NADH → Menaquinol 7 + NAD+ | cytosol | - | NODE_37_length_4309_cov_1_918242_5 or NODE_645_length_625_cov_1_277372_1 | -

Genes: NODE_392_length_1879_cov_1_498890_2, NODE_37_length_4309_cov_1_918242_5, NODE_645_length_625_cov_1_277372_1